Ascorbate and aldarate metabolism in Mycobacterium tuberculosis (strain CCDC5079)
Subsystem of Path2Models BMID000000142638, a genome-scale metabolic model of Mycobacterium tuberculosis (strain CCDC5079). It holds 1 reaction and 1 gene.
The model assigns no subsystems; reactions are grouped by the KEGG pathway of their KEGG reaction, so a group may be only a fragment of its pathway. Arrows are two-way because the pipeline did not curate directions.

reaction | equation | compartment | EC | gene rule | PMID
MNXR24865_i: UDP-glucose:NAD+ 6-oxidoreductase | H2O + UDP-D-glucose(2-) + 2 NAD(+) <-> 3 H(+) + 2 NADH(2-) + UDP-alpha-D-glucuronate(3-) | intracellular | 1.1.1.22 | CCDC5079_0300 | -